One subsystem of ZS_bin_24_pep (JianfengLiu1/Biohydrogen_GEMs_iMeta), a genome-scale metabolic model of an organism or community that the file does not name: 1 reaction.
The model file names no subsystems; reactions are grouped by the subsystem or pathway that their identifiers have in BiGG, VMH, KEGG or MetaCyc, so a group may be only a fragment of its pathway.

Boundary reactions, cytosol, leaves the system: 4-Hydroxy-benzyl alcohol.

Subsystem: Intracellular demand